Cofactor and Prosthetic Group Biosynthesis in Escherichia coli str. K-12 substr. MG1655 (part 2 of 2)
Subsystem of succinateaerobicNH4 (SBRG/MetPath), a genome-scale metabolic model of Escherichia coli str. K-12 substr. MG1655. It holds 219 reactions and 179 genes.

- 1.5 O2 + Protoporphyrinogen IX → 3 H2O + Protoporphyrin in the cytosol. Protoporphyrinogen oxidase (aerobic) (EC 1.3.3.4), encoded by hemG.
- 3 Fumarate + Protoporphyrinogen IX → Protoporphyrin + 3 Succinate in the cytosol. Protoporphyrinogen oxidase (anaerobic) (EC 1.3.3.4), encoded by hemG.
- 2 S-Adenosyl-L-methionine + Coproporphyrinogen III → 2 CO2 + 2 5'-Deoxyadenosine + 2 L-Methionine + Protoporphyrinogen IX in the cytosol. Oxygen Independent coproporphyrinogen-III oxidase (EC 1.3.98.3, 1.3.99.22), encoded by hemN.
- L-Glutamate + 2-Oxo-3-hydroxy-4-phosphobutanoate ⇌ 2-Oxoglutarate + O-Phospho-4-hydroxy-L-threonine in the cytosol. O-Phospho-4-hydroxy-L-threonine:2-oxoglutarate aminotransferase (EC 2.6.1.52), encoded by serC.
- 2-Oxoglutarate + H+ + Isochorismate → 2-succinyl-5-enolpyruvyl-6-hydroxy-3-cyclohexene-1-carboxylate + CO2 in the cytosol. 2-succinyl-5-enolpyruvyl-6-hydroxy-3-cyclohexene-1-carboxylate synthase (EC 2.2.1.9), encoded by menD.
- 2-succinyl-5-enolpyruvyl-6-hydroxy-3-cyclohexene-1-carboxylate → 2-Succinyl-6-hydroxy-2,4-cyclohexadiene-1-carboxylate + Pyruvate in the cytosol. 2-succinyl-6-hydroxy-2,4-cyclohexadiene 1-carboxylate synthase (EC 4.2.99.20), encoded by menH.
- 2-Succinyl-6-hydroxy-2,4-cyclohexadiene-1-carboxylate → H2O + O-Succinylbenzoate in the cytosol. O-succinylbenzoate-CoA synthase (EC 4.2.1.113), encoded by menC.
- ATP + Coenzyme A + O-Succinylbenzoate → AMP + Diphosphate + O-Succinylbenzoyl-CoA in the cytosol. O-succinylbenzoate-CoA ligase (EC 6.2.1.26), encoded by menE.
- H+ + O-Succinylbenzoyl-CoA → 1,4-dihydroxy-2-napthoyl-CoA + H2O in the cytosol. 1,4-dihydroxy-2-napthoyl-CoA synthase, encoded by menB.
- 1,4-dihydroxy-2-napthoyl-CoA + H2O → Coenzyme A + 1,4-Dihydroxy-2-naphthoate + H+ in the cytosol. 1,4-dihydroxy-2-napthoyl-CoA thioesterase, encoded by ybgC.
- H2O + O-Phospho-4-hydroxy-L-threonine → 4-Hydroxy-L-threonine + Phosphate in the cytosol. 4-Hydroxy-L-threonine synthase (EC 4.2.3, 4.2.3.1), encoded by thrC.
- 5-amino-1-(5-phospho-D-ribosyl)imidazole + H2O + Nicotinamide adenine dinucleotide → 4-Amino-2-methyl-5-phosphomethylpyrimidine + 2 Formate + 3 H+ + Nicotinamide adenine dinucleotide - reduced in the cytosol. 4-amino-2-methyl-5-phosphomethylpyrimidine synthetase, encoded by thiC.
- 4-Amino-2-methyl-5-phosphomethylpyrimidine + ATP → 2-Methyl-4-amino-5-hydroxymethylpyrimidine diphosphate + ADP in the cytosol. Phosphomethylpyrimidine kinase (EC 2.7.4.7), encoded by thiD.
- 2-Methyl-4-amino-5-hydroxymethylpyrimidine diphosphate + H2O → 4-Amino-2-methyl-5-phosphomethylpyrimidine + H+ + Phosphate in the cytosol. 2-Methyl-4-amino-5-hydroxymethylpyrimidine diphosphatase, encoded by cof or nudJ.
- L-Aspartate + H+ → Beta-Alanine + CO2 in the cytosol. Aspartate 1-decarboxylase (EC 4.1.1.11, 4.1.1.15), encoded by panD.
- Beta-Alanine + ATP + (R)-Pantoate → AMP + H+ + (R)-Pantothenate + Diphosphate in the cytosol. Pantothenate synthase (EC 6.3.2.1), encoded by panC.
- ATP + (R)-Pantothenate → D-4'-Phosphopantothenate + ADP + H+ in the cytosol. Pantothenate kinase (EC 2.7.1.33), encoded by coaA.
- D-4'-Phosphopantothenate + CTP + L-Cysteine → N-((R)-4-Phosphopantothenoyl)-L-cysteine + CMP + H+ + Diphosphate in the cytosol. Phosphopantothenate-cysteine ligase (EC 6.3.2.5), encoded by dfp.
- N-((R)-4-Phosphopantothenoyl)-L-cysteine + H+ → CO2 + Pantetheine 4'-phosphate in the cytosol. Phosphopantothenoylcysteine decarboxylase (EC 4.1.1.36), encoded by dfp.
- ATP + H+ + Pantetheine 4'-phosphate → Dephospho-CoA + Diphosphate in the cytosol. Pantetheine-phosphate adenylyltransferase (EC 2.7.7.3), encoded by coaD.
- ATP + Dephospho-CoA → ADP + Coenzyme A + H+ in the cytosol. Dephospho-CoA kinase (EC 2.7.1.24), encoded by coaE.
- ATP + Dephospho-CoA → 2'-(5''-triphosphoribosyl)-3'-dephospho-CoA + Adenine in the cytosol. Triphosphoribosyl-dephospho-CoA synthase (EC 2.4.2.52), encoded by citG.
- L-Aspartate + Ubiquinone-8 → H+ + Iminoaspartate + Ubiquinol-8 in the cytosol. L-aspartate oxidase, encoded by nadB.
- Dihydroxyacetone phosphate + Iminoaspartate → 2 H2O + Phosphate + Quinolinate in the cytosol. Quinolinate synthase (EC 2.5.1.72), encoded by nadA.
- 2 H+ + 5-Phospho-alpha-D-ribose 1-diphosphate + Quinolinate → CO2 + Nicotinate D-ribonucleotide + Diphosphate in the cytosol. Nicotinate-nucleotide diphosphorylase (carboxylating) (EC 2.4.2.19), encoded by nadC.
- 5,6-Dimethylbenzimidazole + Nicotinate D-ribonucleotide → N1-(5-Phospho-alpha-D-ribosyl)-5,6-dimethylbenzimidazole + H+ + Nicotinate in the cytosol. Nicotinate-nucleotide dimethylbenzimidazole phosphoribosyltransferase (EC 2.4.2.21), encoded by cobT.
- N1-(5-Phospho-alpha-D-ribosyl)-5,6-dimethylbenzimidazole + H2O → Phosphate + N1-(alpha-D-ribosyl)-5,6-dimethylbenzimidazole in the cytosol. Alpha-ribazole 5-phosphate phosphatase (EC 3.1.3.73), encoded by cobC.
- Adenosine-GDP-cobinamide + N1-(alpha-D-ribosyl)-5,6-dimethylbenzimidazole → Adenosylcobalamin + GMP + H+ in the cytosol. Adenosylcobalamin 5'-phosphate synthase (EC 2.7.8.26), encoded by cobS.
- ATP + Cob(I)alamin + H+ ⇌ Adenosylcobalamin + Inorganic triphosphate in the cytosol. Cob(I)alamin adenosyltransferase (EC 2.5.1.17), encoded by btuR.
- ATP + Cobinamide + H+ ⇌ Adenosyl cobinamide + Inorganic triphosphate in the cytosol. Cobinamide adenyltransferase (EC 2.5.1.17), encoded by btuR.
- Adenosyl cobinamide + ATP → Adenosyl cobinamide phosphate + ADP + H+ in the cytosol. Adenosyl cobinamide kinase (EC 2.7.1.156), encoded by cobU.
- Adenosyl cobinamide phosphate + GTP + H+ → Adenosine-GDP-cobinamide + Diphosphate in the cytosol. Adenosyl cobinamide phosphate guanyltransferase (EC 2.7.7.62), encoded by cobU.
- ATP + H2O + Nicotinate + 5-Phospho-alpha-D-ribose 1-diphosphate → ADP + Nicotinate D-ribonucleotide + Phosphate + Diphosphate in the cytosol. Nicotinic acid mononucleotide pyrophosphorylase (EC 6.3.4.21), encoded by pncB.
- L-Aspartate + Menaquinone 8 → H+ + Iminoaspartate + Menaquinol 8 in the cytosol. L-aspartate oxidase, encoded by nadB.
- L-Aspartate + Fumarate → H+ + Iminoaspartate + Succinate in the cytosol. L-aspartate oxidase (EC 1.5.99), encoded by nadB.
- L-Aspartate + O2 → H+ + Hydrogen peroxide + Iminoaspartate in the cytosol. L-aspartate oxidase (EC 1.4.3.16), encoded by nadB.
- D-biotin d-sulfoxide + H+ + Nicotinamide adenine dinucleotide - reduced → Biotin + H2O + Nicotinamide adenine dinucleotide in the cytosol. Biotin sulfoxide reductase, encoded by bisC.
- D-biotin d-sulfoxide + H+ + Nicotinamide adenine dinucleotide phosphate - reduced → Biotin + H2O + Nicotinamide adenine dinucleotide phosphate in the cytosol. Biotin sulfoxide reductase (EC 1.-.-.-), encoded by bisC.
- Chorismate → 4-Hydroxybenzoate + Pyruvate in the cytosol. Chorismate pyruvate lyase (EC 4.1.3.40), encoded by ubiC.
- GTP + H2O → Cyclic pyranopterin monophosphate + Diphosphate in the cytosol. Cyclic pyranopterin monophosphate synthase (EC 4.1.99.18), encoded by moaA and moaC.
- D-Ribulose 5-phosphate → 3,4-dihydroxy-2-butanone 4-phosphate + Formate + H+ in the cytosol. 3,4-Dihydroxy-2-butanone-4-phosphate synthase (EC 4.1.99.12), encoded by ribB.
- 4-(1-D-Ribitylamino)-5-aminouracil + 3,4-dihydroxy-2-butanone 4-phosphate → 6,7-Dimethyl-8-(1-D-ribityl)lumazine + 2 H2O + Phosphate in the cytosol. Riboflavin synthase (EC 2.5.1.78, 2.5.1.9), encoded by ribC.
- 2 6,7-Dimethyl-8-(1-D-ribityl)lumazine → 4-(1-D-Ribitylamino)-5-aminouracil + Riboflavin in the cytosol. Riboflavin synthase (EC 2.5.1.9), encoded by ribE.
- H+ + Nicotinamide adenine dinucleotide phosphate - reduced + Riboflavin → Nicotinamide adenine dinucleotide phosphate + Reduced riboflavin in the cytosol. Flavin reductase (EC 1.5.1.30, 1.5.1.41), encoded by fre or (cysI and cysJ).
- H+ + Nicotinamide adenine dinucleotide - reduced + Riboflavin → Nicotinamide adenine dinucleotide + Reduced riboflavin in the cytosol. Flavin reductase (NAD) (EC 1.5.1.36, 1.5.1.41), encoded by fre.
- ATP + Riboflavin → ADP + FMN + H+ in the cytosol. Riboflavin kinase (EC 2.7.1.26), encoded by ribF.
- ATP + FMN + H+ → Flavin adenine dinucleotide oxidized + Diphosphate in the cytosol. FMN adenylyltransferase (EC 2.7.7.2), encoded by ribF.
- FMN + H+ + Nicotinamide adenine dinucleotide - reduced → Reduced FMN + Nicotinamide adenine dinucleotide in the cytosol. FMN reductase (EC 1.5.1.-, 1.5.1.36, 1.5.1.39), encoded by ssuE or fre.
- FMN + H+ + Nicotinamide adenine dinucleotide phosphate - reduced → Reduced FMN + Nicotinamide adenine dinucleotide phosphate in the cytosol. FMN reductase (EC 1.5.1.-, 1.5.1.38, 1.5.1.39), encoded by fre or ssuE or (cysI and cysJ).
- 2,3-dihydroxybenzoylserine + H2O → 2,3-Dihydroxybenzoate + L-Serine in the cytosol. 2,3-dihydroxybenzoylserine hydrolase, no gene assigned.
- 2,3-Dihydro-2,3-dihydroxybenzoate + Nicotinamide adenine dinucleotide ⇌ 2,3-Dihydroxybenzoate + H+ + Nicotinamide adenine dinucleotide - reduced in the cytosol. 2,3-dihydro-2,3-dihydroxybenzoate dehydrogenase (EC 1.3.1.28), encoded by entA.
- 2,3-Dihydroxybenzoate + ATP + H+ → (2,3-Dihydroxybenzoyl)adenylate + Diphosphate in the cytosol. 2,3-dihydroxybenzoate adenylate synthase (EC 2.7.7.58), encoded by entE.
- 3 (2,3-Dihydroxybenzoyl)adenylate + 3 L-seryl-AMP → 6 AMP + Enterochelin + 9 H+ in the cytosol. Enterochelin synthase, encoded by entD.
- ATP + H+ + L-Serine ⇌ Diphosphate + L-seryl-AMP in the cytosol. (L-seryl)adenylate synthase, encoded by entF.
- ATP + 1-deoxy-D-xylulose → ADP + 1-deoxy-D-xylulose 5-phosphate + H+ in the cytosol. 1-Deoxy-D-xylulose kinase (EC 2.7.1), encoded by xylB.
- D-Erythrose 4-phosphate + H2O + Nicotinamide adenine dinucleotide ⇌ 4-Phospho-D-erythronate + 2 H+ + Nicotinamide adenine dinucleotide - reduced in the cytosol. Erythrose 4-phosphate dehydrogenase (EC 1.2.1.72), encoded by epd or gapA.
- 4-Phospho-D-erythronate + Nicotinamide adenine dinucleotide ⇌ H+ + Nicotinamide adenine dinucleotide - reduced + 2-Oxo-3-hydroxy-4-phosphobutanoate in the cytosol. Erythronate 4-phosphate (4per) dehydrogenase (EC 1.1.1.290), encoded by pdxB.
- Flavin adenine dinucleotide oxidized + H+ + Nicotinamide adenine dinucleotide - reduced → Flavin adenine dinucleotide reduced + Nicotinamide adenine dinucleotide in the cytosol. FAD reductase (EC 1.5.1.36, 1.5.1.37, 1.5.1.45), encoded by fre.
- Flavin adenine dinucleotide oxidized + H+ + Nicotinamide adenine dinucleotide phosphate - reduced → Flavin adenine dinucleotide reduced + Nicotinamide adenine dinucleotide phosphate in the cytosol. FAD reductase (EC 1.5.1.30, 1.5.1.45), encoded by cysI and cysJ.
- ATP + GDP → AMP + H+ + Guanosine 3',5'-bis(diphosphate) in the cytosol. GDP diphosphokinase (EC 2.7.6.5), encoded by relA or spoT.
- H2O + Guanosine 3',5'-bis(diphosphate) → GDP + Diphosphate in the cytosol. Guanosine-3',5'-bis(diphosphate) 3'-diphosphatase (EC 3.1.7.2), encoded by spoT.
- Reduced glutathione + H2O → Cys-Gly + L-Glutamate in the periplasm. Glutathione hydralase (periplasmic) (EC 3.4.19, 3.4.19.13), encoded by ggt.
- GTP + H2O → 2-Amino-4-hydroxy-6-(erythro-1,2,3-trihydroxypropyl)dihydropteridine triphosphate + Formate + H+ in the cytosol. GTP cyclohydrolase I (EC 3.5.4.16), encoded by folE.
- 2-Amino-4-hydroxy-6-(erythro-1,2,3-trihydroxypropyl)dihydropteridine triphosphate + H2O → Acetaldehyde + 6-carboxy-5,6,7,8-tetrahydropterin + H+ + Inorganic triphosphate in the cytosol. 6-carboxy-5,6,7,8-tetrahydropterin synthase (EC 4.1.2.50), encoded by queD.
- 6-carboxy-5,6,7,8-tetrahydropterin + H+ → 7-deaza-7-carboxyguanine + Ammonium in the cytosol. 7-deaza-7-carboxyguanine synthase (EC 4.3.99.3), no gene assigned.
- ATP + 7-deaza-7-carboxyguanine + Ammonium → ADP + H+ + H2O + Phosphate + 7-cyano-7-carbaguanine in the cytosol. 7-cyano-7-carbaguanine synthase (EC 6.3.4.20), encoded by queC.
- 3 H+ + 2 Nicotinamide adenine dinucleotide phosphate - reduced + 7-cyano-7-carbaguanine → 2 Nicotinamide adenine dinucleotide phosphate + 7-aminomethyl-7-deazaguanine in the cytosol. 7-cyano-7-deazaguanine reductase (EC 1.7.1.13), encoded by queF.
- 2-Amino-4-hydroxy-6-(erythro-1,2,3-trihydroxypropyl)dihydropteridine triphosphate ⇌ Dihydromonapterin-triphosphate in the cytosol. Dihydroneopterin triphosphate 2'-epimerase (EC 5.1.99.), encoded by folX.
- 2-Amino-4-hydroxy-6-(erythro-1,2,3-trihydroxypropyl)dihydropteridine triphosphate + H2O → Dihydroneopterin monophosphate + H+ + Diphosphate in the cytosol. Dihydroneopterin triphosphate pyrophosphatase (EC 3.6.1.67), encoded by mutT or nudB.
- Dihydroneopterin monophosphate + H2O → Dihydroneopterin + Phosphate in the cytosol. Dihydroneopterin monophosphate dephosphorylase (EC 3.6.1, 3.6.1.-), no gene assigned.
- Dihydroneopterin ⇌ 6-hydroxymethyl dihydropterin + Glycolaldehyde in the cytosol. Dihydroneopterin aldolase reversible (EC 4.1.2.25), encoded by folB.
- 6-hydroxymethyl dihydropterin + ATP → 6-hydroxymethyl-dihydropterin pyrophosphate + AMP + H+ in the cytosol. 6-hydroxymethyl-dihydropterin pyrophosphokinase (EC 2.7.6.3), encoded by folK.
- Dihydroneopterin ⇌ Dihydromonapterin in the cytosol. Dihydroneopterin epimerase, encoded by folB.
- Dihydromonapterin + H+ + Nicotinamide adenine dinucleotide phosphate - reduced → Nicotinamide adenine dinucleotide phosphate + Tetrahydromonapterin in the cytosol. Dihydromonapterin reductase, encoded by folM.
- GTP + 3 H2O → 2,5-Diamino-6-(ribosylamino)-4-(3H)-pyrimidinone 5'-phosphate + Formate + 2 H+ + Diphosphate in the cytosol. GTP cyclohydrolase II (25drapp) (EC 3.5.4.25), encoded by ribA.
- 2,5-Diamino-6-(ribosylamino)-4-(3H)-pyrimidinone 5'-phosphate + H+ + H2O → 5-Amino-6-(5'-phosphoribosylamino)uracil + Ammonium in the cytosol. Diaminohydroxyphosphoribosylaminopryrimidine deaminase (25drapp) (EC 3.5.4.26), encoded by ribD.
- 5-Amino-6-(5'-phosphoribosylamino)uracil + H+ + Nicotinamide adenine dinucleotide phosphate - reduced → 5-Amino-6-(5'-phosphoribitylamino)uracil + Nicotinamide adenine dinucleotide phosphate in the cytosol. 5-amino-6-(5-phosphoribosylamino)uracil reductase (EC 1.1.1.193), encoded by ribD.
- 5-Amino-6-(5'-phosphoribitylamino)uracil + H2O → 4-(1-D-Ribitylamino)-5-aminouracil + Phosphate in the cytosol. Pyrimidine phosphatase (EC 3.1.3.-, 3.1.3.104), no gene assigned.
- ATP + GTP → AMP + Guanosine 3'-diphosphate 5'-triphosphate + H+ in the cytosol. GTP diphosphokinase (EC 2.7.6.5), encoded by relA.
- Guanosine 3'-diphosphate 5'-triphosphate + H2O → GTP + Diphosphate in the cytosol. Guanosine 3'-diphosphate 5'-triphosphate 3'-diphosphatase (EC 3.1.7.2), encoded by spoT.
- Guanosine 3'-diphosphate 5'-triphosphate + H2O → H+ + Phosphate + Guanosine 3',5'-bis(diphosphate) in the cytosol. Guanosine-5'-triphosphate,3'-diphosphate diphosphatase (EC 3.6.1.11, 3.6.1.40), encoded by gpp.
- 4-Methyl-5-(2-hydroxyethyl)-thiazole + ATP → 4-Methyl-5-(2-phosphoethyl)-thiazole + ADP + H+ in the cytosol. Hydroxyethylthiazole kinase (EC 2.7.1.50), encoded by thiM.
- 4-Amino-5-hydroxymethyl-2-methylpyrimidine + ATP → 4-Amino-2-methyl-5-phosphomethylpyrimidine + ADP + H+ in the cytosol. Hydroxymethylpyrimidine kinase (ATP) (EC 2.7.1.49), encoded by thiD or pdxK.
- Chorismate ⇌ Isochorismate in the cytosol. Isochorismate synthase (EC 5.4.4.2), encoded by menF.
- H2O + Isochorismate → 2,3-Dihydro-2,3-dihydroxybenzoate + Pyruvate in the cytosol. Isochorismatase (EC 3.3.2.1), encoded by entB.
- Chorismate → Isochorismate in the cytosol. Isochorismate synthase (EC 5.4.4.2), encoded by entC.
- ATP + Lipoate → Lipoyl-AMP + Diphosphate in the cytosol. Lipoate-ATP adenylate transferase (EC 2.7.7.63, 6.3.1.20), encoded by lplA.
- Lipoyl-AMP → AMP + Lipoate (protein bound) in the cytosol. Lipoyl-adenylate protein ligase, encoded by lplA.
- H+ + Octanoyl-ACP (n-C8:0ACP) → Acyl carrier protein + Octanoate (protein bound) in the cytosol. Lipoyl(octanoyl) transferase, encoded by lipB.
- S-Adenosyl-L-methionine + Malonyl-CoA → S-Adenosyl-L-homocysteine + Malonyl-CoA methyl ester in the cytosol. Malonyl-CoA methyltransferase, encoded by bioC.
- H+ + Malonyl-[acyl-carrier protein] + Malonyl-CoA methyl ester → CO2 + Coenzyme A + 3-Oxo-glutaryl-[acyl-carrier protein] methyl ester in the cytosol. 3-Oxo-glutaryl-[ACP] methyl ester synthase, encoded by fabH.
- H+ + Nicotinamide adenine dinucleotide phosphate - reduced + 3-Oxo-glutaryl-[acyl-carrier protein] methyl ester → 3-Hydroxyglutaryl-[acyl-carrier protein] methyl ester + Nicotinamide adenine dinucleotide phosphate in the cytosol. 3-Oxo-glutaryl-[ACP] methyl ester reductase, encoded by fabG.
- 3-Hydroxyglutaryl-[acyl-carrier protein] methyl ester → Enoylglutaryl-[acyl-carrier protein] methyl ester + H2O in the cytosol. 3-Oxo-glutaryl-[ACP] methyl ester dehydratase (EC 4.2.1.59), encoded by fabZ.
- Enoylglutaryl-[acyl-carrier protein] methyl ester + H+ + Nicotinamide adenine dinucleotide phosphate - reduced → Glutaryl-[acyl-carrier protein] methyl ester + Nicotinamide adenine dinucleotide phosphate in the cytosol. Enoylglutaryl-[ACP] methyl ester reductase (EC 1.3.1.10), encoded by fabI.
- Glutaryl-[acyl-carrier protein] methyl ester + H+ + Malonyl-[acyl-carrier protein] → Acyl carrier protein + CO2 + 3-Oxo-pimeloyl-[acyl-carrier protein] methyl ester in the cytosol. 3-Oxo-pimeloyl-[ACP] methyl ester synthase, encoded by fabB.
- H+ + Nicotinamide adenine dinucleotide phosphate - reduced + 3-Oxo-pimeloyl-[acyl-carrier protein] methyl ester → 3-Hydroxypimeloyl-[acyl-carrier protein] methyl ester + Nicotinamide adenine dinucleotide phosphate in the cytosol. 3-Oxo-pimeloyl-[ACP] methyl ester reductase, encoded by fabG.
- 3-Hydroxypimeloyl-[acyl-carrier protein] methyl ester → Enoylpimeloyl-[acyl-carrier protein] methyl ester + H2O in the cytosol. 3-Oxo-pimeloyl-[ACP] methyl ester dehydratase (EC 4.2.1.59), encoded by fabZ.
- Enoylpimeloyl-[acyl-carrier protein] methyl ester + H+ + Nicotinamide adenine dinucleotide phosphate - reduced → Nicotinamide adenine dinucleotide phosphate + Pimeloyl-[acyl-carrier protein] methyl ester in the cytosol. Enoylpimeloyl-[ACP] methyl ester reductase (EC 1.3.1.10), encoded by fabI.
- H2O + Pimeloyl-[acyl-carrier protein] methyl ester → Methanol + Pimeloyl-[acyl-carrier protein] in the cytosol. Pimeloyl-[ACP] methyl ester esterase (EC 3.1.1.85), encoded by bioH.
- 3-Methyl-2-oxobutanoate + H2O + 5,10-Methylenetetrahydrofolate → 2-Dehydropantoate + 5,6,7,8-Tetrahydrofolate in the cytosol. 3-methyl-2-oxobutanoate hydroxymethyltransferase (EC 2.1.2.11), encoded by panB.
- 2-Dehydropantoate + H+ + Nicotinamide adenine dinucleotide phosphate - reduced → Nicotinamide adenine dinucleotide phosphate + (R)-Pantoate in the cytosol. 2-dehydropantoate 2-reductase (EC 1.1.1.169), encoded by panE or ilvC.
- H2O + Nicotinamide adenine dinucleotide → AMP + 2 H+ + NMN in the cytosol. NAD diphosphatase (EC 3.6.1.22, 3.6.1.9), encoded by nudC or ligA.
- ATP + H+ + NMN → Nicotinamide adenine dinucleotide + Diphosphate in the cytosol. Nicotinamide-nucleotide adenylyltransferase (EC 2.7.7.1, 2.7.7.18), encoded by nadR or nadD.
- H2O + NMN → Ammonium + Nicotinate D-ribonucleotide in the cytosol. Nicotinamide-nucleotide amidase (EC 3.5.1.42), no gene assigned.
- H2O + NMN → H+ + Nicotinamide + Alpha-D-Ribose 5-phosphate in the cytosol. NMN nucleosidase (EC 3.2.2.14), no gene assigned.
- H2O + Nicotinamide → Nicotinate + Ammonium in the cytosol. Nicotinamidase (EC 3.5.1.19), encoded by pncA.
- ATP + Nicotinamide adenine dinucleotide → ADP + H+ + Nicotinamide adenine dinucleotide phosphate in the cytosol. NAD kinase (EC 2.7.1.23), encoded by nadK.
- H2O + Nicotinamide adenine dinucleotide → ADPribose + H+ + Nicotinamide in the cytosol. NAD nucleosidase (EC 3.2.2.5, 3.2.2.6, 3.5.1.-), no gene assigned.
- H2O + Nicotinamide adenine dinucleotide phosphate → Nicotinamide adenine dinucleotide + Phosphate in the cytosol. NADP phosphatase (EC 3.1.3.-, 3.1.3.1, 3.1.3.2), no gene assigned.
- ATP + Deamino-NAD+ + Ammonium → AMP + H+ + Nicotinamide adenine dinucleotide + Diphosphate in the cytosol. NAD synthase (nh3) (EC 6.3.1.5, 6.3.5.1), encoded by nadE.
- ATP + H+ + Octanoate (n-C8:0) → AMP + Octanoate (protein bound) + Diphosphate in the cytosol. Octanoate non-lipoylated apo domain ligase, encoded by lplA.
- ATP + Thiamin → ADP + H+ + Thiamin monophosphate in the cytosol. Thiamine kinase (EC 2.7.1.89), encoded by thiK.
- S-Adenosyl-L-methionine + Nicotinamide adenine dinucleotide phosphate - reduced + L-Tyrosine → P-Cresol + 5'-Deoxyadenosine + Dehydroglycine + H+ + L-Methionine + Nicotinamide adenine dinucleotide phosphate in the cytosol. Tyrosine lyase (EC 4.1.99.19), encoded by thiG.